29388.310 (emmamglass/ProbioticsAndWomensHealth): Pentose and glucuronate interconversions
Organism: Staphylococcus capitis
6 reactions and 8 genes.
The model file names no subsystems; reactions are grouped by the subsystem or pathway that their identifiers have in BiGG, VMH, KEGG or MetaCyc, so a group may be only a fragment of its pathway.
Identifiers like scap:AYP1020_1196 are KEGG genes, often of other species, which seem to stand in for this genome's matching genes.

- 2,5-Dioxopentanoate + H2O + NADP <=> 2-Oxoglutarate + NADPH + 2 H+ in the cytosol. 2,5-dioxopentanoate:NADP+ 5-oxidoreductase (EC 1.2.1.26, 1.2.1.3), encoded by scap:AYP1020_1196 or scap:AYP1020_1677 or sld:T261_0279 or scap:AYP1020_1309.
- D-Lyxulose + ATP <=> D-Xylulose5-phosphate + ADP + H+ in the cytosol. Xylulokinase (EC 2.7.1.17), encoded by scap:AYP1020_1688.
- D-Altronate + NAD <=> D-Tagaturonate + NADH + H+ in the cytosol. D-Altronate:NAD+ 3-oxidoreductase (EC 1.1.1.58), encoded by sbu:SpiBuddy_3010.
- alpha-D-Ribulose + ATP <=> ADP + H+ + D-Ribulose5-phosphate in the cytosol. ATP:D-ribulose 5-phosphotransferase (EC 2.7.1.16), encoded by scap:AYP1020_1521.
- L-Ribulose + ATP <=> L-ribulose-5-phosphate + ADP + H+ in the cytosol. ATP:L-ribulose 5-phosphotransferase (EC 2.7.1.16), encoded by scap:AYP1020_1521.
- UTP + Glucose-1-phosphate <=> PPi + UDP-glucose in the cytosol. GALU (EC 2.7.7.9), encoded by scap:AYP1020_1654.

Genes: scap:AYP1020_1196, scap:AYP1020_1677, sld:T261_0279, scap:AYP1020_1309, scap:AYP1020_1688, sbu:SpiBuddy_3010, scap:AYP1020_1521, scap:AYP1020_1654